Organism: Raoultella planticola
Category: Metabolic
Propagated by homology from PW001043

Description:
Phospholipids are membrane components in E. coli. The major phospholipids of E. coli are phosphatidylethanolamine, phosphatidylglycerol, and cardiolipin. All phospholipids contain sn-glycerol-3-phosphate esterified with fatty acids at the sn-1 and sn-2 positions. The reaction starts from a glycerone phosphate (dihydroxyacetone phosphate) produced in glycolysis. The glycerone phosphate is transformed into an sn-glycerol 3-phosphate (glycerol 3 phosphate) by NADPH-driven glycerol-3-phosphate dehydrogenase. sn-Glycerol 3-phosphate is transformed to a 1-acyl-sn-glycerol 3-phosphate (lysophosphatidic acid). This can be achieved by an sn-glycerol-3-phosphate acyltransferase that interacts either with a long-chain acyl-CoA or with an acyl-[acp]. The 1-acyl-sn-glycerol 3-phosphate is transformed into a 1,2-diacyl-sn-glycerol 3-phosphate (phosphatidic acid) through a 1-acylglycerol-3-phosphate O-acyltransferase. This compound is then converted into a CPD-diacylglycerol through a CTP phosphatidate cytididyltransferase. CPD-diacylglycerol can be transformed either into an L-1-phosphatidylserine or an L-1-phosphatidylglycerol-phosphate through a phosphatidylserine synthase or a phosphatidylglycerophosphate synthase, respectively. The L-1-phosphatidylserine transforms into L-1-phosphatidylethanolamine through a phosphatidylserine decarboxylase. On the other hand, L-1-phosphatidylglycerol-phosphate gets transformed into an L-1-phosphatidyl-glycerol through a phosphatidylglycerophosphatase. These 2 products combine to produce a cardiolipin and an ethanolamine. The L-1 phosphatidyl-glycerol can also interact with cardiolipin synthase resulting in a glycerol and a cardiolipin.

Reactions among these elements:
1. PG(19:0cycw7/14:0) + PG(14:0/16:1(9Z)) => Glycerol + CL(14:0/16:1(9Z)/19:0cycw7/14:0); enzyme: cardiolipin synthase
2. LysoPA(14:0/0:0) + Palmitoleyl-CoA => Coenzyme A + PA(14:0/16:1(9Z)); enzyme: 1-Acyl-sn-glycerol-3-phosphate acyltransferase
3. PA(14:0/16:1(9Z)) + Hydrogen Ion + Cytidine triphosphate => Pyrophosphate + CDP-DG(14:0/16:1(9Z)); enzyme: Phosphatidate cytidylyltransferase

Proteins:
L-gulonate 3-dehydrogenase; 1-acyl-sn-glycerol-3-phosphate acyltransferase; Phosphatidate cytidylyltransferase; Cardiolipin synthase B; CDP-diacylglycerol--glycerol-3-phosphate 3-phosphatidyltransferase; Phosphatidylglycerophosphatase A; Cardiolipin synthase A; Cardiolipin synthase; Pyruvate dehydrogenase

Genes in the diagram:
pKpNDM1_00225, plsC, ybhO, uca, pgsA, pgpB, pgpA, cls

Metabolites:
acyl-[acp] ; a holo-[acyl-carrier protein]; Carbon dioxide; CDP-DG(14:0/16:1(9Z)); CDP-DG(19:0cycw7/14:0); CL(14:0/16:1(9Z)/19:0cycw7/14:0); Coenzyme A; Cytidine monophosphate; Cytidine triphosphate; Dihydroxyacetone phosphate; diphosphate; Ethanolamine; Glycerol; Glycerol 3-phosphate; Hydrogen Ion; L-Serine; LysoPA(14:0/0:0); NADP; NADPH; PA(14:0/16:1(9Z)); Palmitoleyl-CoA; PE(14:0/16:1(9Z)); PG(14:0/16:1(9Z)); PG(19:0cycw7/14:0); PGP(19:0cycw7/14:0); Phosphate; PS(14:0/16:1(9Z)); Pyrophosphate; Tetradecanoyl-CoA ; Water

Pathway: Phospholipid Biosynthesis CL(14:0/16:1(9Z)/19:0cycw7/14:0) (PW650313)